SRR9205540.asm1 (Gibbons-Lab/2021_microbiome_course_data): Exchange and demand reactions
Organism: an organism or community that the file does not name
197 reactions.

Boundary reactions, cytosol, leaves the system: 2-Octaprenyl-6-hydroxyphenol; 4-Hydroxy-benzyl alcohol.

Boundary reactions, extracellular space, both ways: (S)-Propane-1,2-diol; 1,4-alpha-D-glucan; N 2 methyl 3 5 dinitrophenyl 4 methyl 3 5 dinitroaniline; 2 methylpropanoic acid; D-Glycerate 2-phosphate; N N bis 3 5 dinitrotolyl amine; 3 AMP; 3 CMP; Guanosine 3 phosphate; 3 methylbutanoic acid; 3-Phospho-D-glycerate; 3 UMP; 4-Aminobutanoate; 4-Aminobenzoate; Trans 4 Hydroxy L proline; L-alanine-D-glutamate-meso-2,6-diaminoheptanedioate; L-alanine-L-glutamate; Alpha L Arabinan; 3 Hydroxypentanoic acid; D-Arabitol; Acetaldehyde; N-Acetyl-D-glucosamine; N-Acetyl-L-glutamate; N-Acetyl-D-mannosamine; N-Acetylmuramate; R Acetoin; 2-Oxoglutarate; D-Alanine; L-Alanine; Alginate 5 units of D mannuronate completelly acetylated; Allantoin; N-Acetyl-D-glucosamine(anhydrous)N-Acetylmuramic acid; L-Arabinose; Alpha-L-Arabinan (3 subunits); Arbutin 6-phosphate; Arbutin; L-Arginine; L-Asparagine; L-Aspartate; Benzoate; Calcium; L-Carnosine; Cellobiose; Choline; Citrate; Chloride; CO2; Co2+; Copper; L-Cysteine; Deoxyadenosine; Decanoate (n-C10:0); Deoxycytidine; Deoxyguanosine; Dihydroxyacetone; Diacetyl; Deoxyinosine; Deoxyuridine; Enterochelin; Ethanolamine; D-Fructose 6-phosphate; Formaldehyde; Fe2+; Iron (Fe3+); Fe(III)dicitrate; Ferrypyoverdine P putida KT2440 specific; Fe-enterobactin; Folate; Formate; D-Fructose; Sn-Glycero-3-phosphocholine; Glycerophosphoglycerol; Glycerophosphoserine; D-Glucose 6-phosphate; Beta D-Galactose; D-Galactose; Galactitol; D-Galacturonate; D-Glucosamine 6-phosphate; D-Glucosamine; Glycolaldehyde; D-Glucose; D-Glucuronate; L-Glutamine; L-Glutamate; Beta-1,3/1,4-glucan (Barley, n=4, Glc beta1->3,4 Glc); Beta-1,3/1,4-glucan (Barley, n=6, Glc beta1->3,4 Glc); Glycine; D-Glyceraldehyde; Glycine betaine; Glycerol 3-phosphate; Glycerol; Reduced glutathione; Guanine; Hydrogen peroxide; H2O; Hydrogen sulfide; H+; L-Histidine; Hexanoate (n-C6:0); Isobutanol; L-Isoleucine; Indole; Myo-Inositol; Inosine; Iron bound extracellular staphyloferrin A; Iron bound extracellular staphyloferrin B; Potassium; L-Lactate; Lactose; L-Leucine; Laminaribiose; L-Lysine; L-Lyxose; M-Xylene; L-Malate; Maltose; D-Mannose 6-phosphate; D-Mannose; Mannotriose (beta-1,4); Melibiose; Methanol; D-Methionine; L-Methionine; L Methionine S oxide; Magnesium; Manganese; D-Mannitol; Molybdate; Methanesulfonate; Nitrous oxide; Nicotinate; Nicotinamide; Ammonium; Nitrite; Nitrate; Nitric oxide; O2; Octadecenoate (n-C18:1); Octanoate (n-C8:0); Oxalate; P-methyltoluene; Phenylacetaldehyde; Phenylethyl alcohol; Phenethylamine; Phosphoenolpyruvate; L-Phenylalanine; Protoheme; Phosphate; Propanoyl phosphate.

Boundary reactions, extracellular space, both ways: Phosphonate; L-Proline; L-Prolinylglycine; O-Phospho-L-serine; Pentanoate; Putrescine; Pyoverdine P putida specific; Raffinose; L-Rhamnose; Salmochelin-S4; Salmochelin-S4-Fe-III; D-Sorbitol; D-Serine; L-Serine; Sulfite; Sulfate; Spermidine; Staphyloferrin A; Staphyloferrin B; Sucrose; D-tartrate; Tetrathionate; Thiamin; L-Threonine; L-Threonine O-3-phosphate; Thymine; Thymidine; 2 4 6 Trinitrotoluene; Toluene; Trehalose; L-Tryptophan; Thiosulfate; L-Tyrosine; Undecaprenyl diphosphate; Undecaprenyl phosphate; UDPglucose; Uracil; Urea; L-Valine; Xanthosine; Xylotriose; D-Xylose; Xylan (4 backbone units, 1 glcur side chain); Xylobiose; Zinc.